Glycine, serine and threonine metabolism in Atopobium parvulum (metagenomic species pangenome msp_1191c)
Subsystem of Gut microbiome atlas model msp_1191c, a genome-scale metabolic model of Atopobium parvulum (metagenomic species pangenome msp_1191c). It holds 11 reactions.
The model file names no subsystems; reactions are grouped by the subsystem or pathway that their identifiers have in BiGG, VMH, KEGG or MetaCyc, so a group may be only a fragment of its pathway.

1. ATP:L-aspartate 4-phosphotransferase, EC 2.7.2.4
   ATP + L-Aspartate + H+ ⇌ ADP + 4-Phospho-L-aspartate  (cytosol)

2. L-Aspartate-4-semialdehyde:NADP+ oxidoreductase (phosphorylating), EC 1.2.1.11
   NADP + Phosphate + L-Aspartate4-semialdehyde ⇌ NADPH + 4-Phospho-L-aspartate  (cytosol)

3. L-Cystathionine Lysteine-lyase (deaminating), EC 4.4.1.1
   H2O + Cystathionine ⇌ NH3 + L-Cysteine + 2-Oxobutyrate  (cytosol)

4. 3-Phospho-D-glycerate:NAD+ 2-oxidoreductase, EC 1.1.1.95
   NADH + H+ + 3-Phosphonooxypyruvate → NAD + 3-Phosphoglycerate  (cytosol)

5. ATP:L-homoserine O-phosphotransferase, EC 2.7.1.39
   ATP + L-Homoserine → ADP + O-Phospho-L-homoserine  (cytosol)

6. O-Phospho-L-homoserine phospho-lyase (adding water), EC 4.2.3.1, 4.2.99.2
   H2O + O-Phospho-L-homoserine → Phosphate + H+ + L-Threonine  (cytosol)

7. L-serine ammonia-lyase, EC 4.2.1.13, 4.3.1.15, 4.3.1.17, 4.3.1.19
   L-Serine → NH3 + Pyruvate  (cytosol)

8. 5,10-Methylenetetrahydrofolate:glycine hydroxymethyltransferase, EC 2.1.2.1
   H2O + Glycine + 5-10-Methylenetetrahydrofolate ⇌ L-Serine + Tetrahydrofolate  (cytosol)

9. CDPdiacylglycerol:L-serine 3-O-phosphatidyltransferase, EC 2.7.8.8
   L-Serine + CDP-diacylglycerol → CMP + H+ + ps_BS  (cytosol)

10. S-aminomethyldihydrolipoylprotein:(6S)-tetrahydrofolate, EC 2.1.2.10
   Tetrahydrofolate + S-Aminomethyldihydrolipoylprotein ⇌ NH3 + 5-10-Methylenetetrahydrofolate + Dihydrolipolprotein  (cytosol)

11. dihydrolipoylprotein:NAD+ oxidoreductase, EC 1.8.1.4
   NAD + Dihydrolipolprotein ⇌ NADH + H+ + Lipoylprotein  (cytosol)